Pantothenate and CoA biosynthesis in an organism or community that the file does not name
Subsystem of The Consensus Genome-Scale Metabolic Model of Yeast (SysBioChalmers/MESBcourse), a genome-scale metabolic model of an organism or community that the file does not name. It holds 23 reactions and 18 genes.

1. 2-aceto-2-hydroxybutanoate synthase, EC 2.2.1.6
   2-oxobutanoate + H+ + pyruvate -> (S)-2-acetyl-2-hydroxybutanoate + CO2  (mitochondrion)
   Genes: (COBRAProtein98 and COBRAProtein682) or COBRAProtein682
   Evidence: PMID 8972574

2. ketol-acid reductoisomerase (2-aceto-2-hydroxybutanoate), EC 1.1.1.86
   (S)-2-acetyl-2-hydroxybutanoate + H+ + NADPH -> (2R,3R)-2,3-dihydroxy-3-methylpentanoate + NADP(+)  (mitochondrion)
   Genes: COBRAProtein636
   Evidence: PMID 3027658

3. dihydroxy-acid dehydratase (2,3-dihydroxy-3-methylpentanoate), EC 4.2.1.9
   (2R,3R)-2,3-dihydroxy-3-methylpentanoate -> (S)-3-methyl-2-oxopentanoate + H2O  (mitochondrion)
   Genes: COBRAProtein493
   Evidence: PMID 14576278

4. isoleucine transaminase, EC 2.6.1.42
   2-oxoglutarate + L-isoleucine <-> (S)-3-methyl-2-oxopentanoate + L-glutamate  (mitochondrion)
   Genes: COBRAProtein427
   Evidence: PMID 8798704

5. leucine transaminase, EC 2.6.1.42
   2-oxoglutarate + L-leucine <-> 4-methyl-2-oxopentanoate + L-glutamate  (mitochondrion)
   Genes: COBRAProtein427
   Evidence: PMID 8798704

6. valine transaminase, mitochondiral, EC 2.6.1.42
   2-oxoglutarate + L-valine <-> 3-methyl-2-oxobutanoate + L-glutamate  (mitochondrion)
   Genes: COBRAProtein427
   Evidence: PMID 9748245

7. 3-methyl-2-oxobutanoate hydroxymethyltransferase, EC 2.1.2.11
   3-methyl-2-oxobutanoate + 5,10-methylenetetrahydrofolate + H2O -> 2-dehydropantoate + THF  (mitochondrion)
   Genes: COBRAProtein72

8. 2-dehydropantoate 2-reductase, EC 1.1.1.169
   2-dehydropantoate + H+ + NADPH -> (R)-pantoate + NADP(+)  (cytoplasm)
   Genes: COBRAProtein406

9. pantothenate synthase, EC 6.3.2.1
   (R)-pantoate + ATP + beta-alanine -> (R)-pantothenate + AMP + diphosphate + H+  (cytoplasm)
   Genes: COBRAProtein448

10. pantothenate kinase, EC 2.7.1.33
   (R)-pantothenate + ATP -> (R)-4'-phosphopantothenic acid + ADP + H+  (cytoplasm)
   Genes: COBRAProtein234

11. phosphopantothenate-cysteine ligase, EC 6.3.2.5
   (R)-4'-phosphopantothenic acid + CTP + L-cysteine -> CMP + diphosphate + H+ + N-[(R)-4-phosphonopantothenoyl]-L-cysteine  (cytoplasm)
   Genes: COBRAProtein439

12. phosphopantothenoylcysteine decarboxylase, EC 4.1.1.36
   H+ + N-[(R)-4-phosphonopantothenoyl]-L-cysteine -> CO2 + pantetheine 4'-phosphate  (cytoplasm)
   Genes: (COBRAProtein533 and COBRAProtein567 and COBRAProtein789) or (COBRAProtein533 and COBRAProtein567) or (COBRAProtein533 and COBRAProtein789) or COBRAProtein533

13. pantetheine-phosphate adenylyltransferase, EC 2.7.7.3
   ATP + H+ + pantetheine 4'-phosphate -> 3'-dephospho-CoA + diphosphate  (cytoplasm)
   Genes: COBRAProtein381
   Evidence: PMID 19266201

14. 2-oxo-4-methyl-3-carboxypentanoate decarboxylation, EC 2.6.1.42
   (2S)-2-isopropyl-3-oxosuccinate + H+ -> 4-methyl-2-oxopentanoate + CO2  (cytoplasm)
   Genes: COBRAProtein513

15. leucine transaminase, EC 2.6.1.42
   2-oxoglutarate + L-leucine <-> 4-methyl-2-oxopentanoate + L-glutamate  (cytoplasm)
   Genes: COBRAProtein513
   Evidence: PMID 9748245

16. isoleucine transaminase, EC 2.6.1.42
   2-oxoglutarate + L-isoleucine <-> (S)-3-methyl-2-oxopentanoate + L-glutamate  (cytoplasm)
   Genes: COBRAProtein513
   Evidence: PMID 8798704

17. valine transaminase, EC 2.6.1.42
   2-oxoglutarate + L-valine <-> 3-methyl-2-oxobutanoate + L-glutamate  (cytoplasm)
   Genes: COBRAProtein513
   Evidence: PMID 9748245

18. 2-oxo-4-methyl-3-carboxypentanoate decarboxylation, EC 2.6.1.42
   (2S)-2-isopropyl-3-oxosuccinate + H+ -> 4-methyl-2-oxopentanoate + CO2  (mitochondrion)
   Genes: COBRAProtein427

19. acetolactate synthase, EC 2.2.1.6
   H+ + 2 pyruvate -> 2-acetyllactic acid + CO2  (mitochondrion)
   Genes: (COBRAProtein98 and COBRAProtein682) or COBRAProtein682
   Evidence: PMID 8972574

20. acetohydroxy acid isomeroreductase, EC 1.1.1.86
   2-acetyllactic acid + H+ + NADPH -> (R)-2,3-dihydroxy-3-methylbutanoate + NADP(+)  (mitochondrion)
   Genes: COBRAProtein636
   Evidence: PMID 8972574

21. dihydroxy-acid dehydratase (2,3-dihydroxy-3-methylbutanoate), EC 4.2.1.9
   (R)-2,3-dihydroxy-3-methylbutanoate -> 3-methyl-2-oxobutanoate + H2O  (mitochondrion)
   Genes: COBRAProtein493
   Evidence: PMID 14576278

22. dephospho-CoA kinase, EC 2.7.1.24
   3'-dephospho-CoA + ATP -> ADP + CoA + H+  (mitochondrion)
   Genes: COBRAProtein181

23. L-aminoadipate-semialdehyde dehydrogenase (NADPH), EC 1.2.1.31, 1.2.1.95, 2.7.8.7
   ATP + H+ + L-2-aminoadipate + NADPH -> AMP + diphosphate + L-allysine + NADP(+)  (cytoplasm)
   Genes: COBRAProtein60 and COBRAProtein321
   Evidence: PMID 3928261

Genes: COBRAProtein98, COBRAProtein682, COBRAProtein406, COBRAProtein513, COBRAProtein427, COBRAProtein72, COBRAProtein636, COBRAProtein181, COBRAProtein493, COBRAProtein60, COBRAProtein321, COBRAProtein381, COBRAProtein234, COBRAProtein448, COBRAProtein439, COBRAProtein533, COBRAProtein567, COBRAProtein789